Tyrosine metabolism in Lactobacillus delbrueckii subsp. bulgaricus
Subsystem of Lactobacillus delbrueckii subsp. bulgaricus strain CRL871 (Tjmoutinho/Lactobacillus), a genome-scale metabolic model of Lactobacillus delbrueckii subsp. bulgaricus. It holds 4 reactions and 19 genes.
The model file names no subsystems; reactions are grouped by the subsystem or pathway that their identifiers have in BiGG, VMH, KEGG or MetaCyc, so a group may be only a fragment of its pathway.

reaction | equation | compartment | EC | gene rule | PMID
rxn00529_c: L-tyrosine carboxy-lyase (tyramine-forming) | H+ + L-Tyrosine → CO2 + Tyramine | cytosol | 4.1.1.25, 4.1.1.28 | 1585_._12_._peg_._126 or 1585_._12_._peg_._1543 or 1585_._12_._peg_._944 or 1585_._12_._peg_._981 | -
rxn01499_c: 3,4-Dihydroxy-L-phenylalanine carboxy-lyase | H+ + L-Dopa ⇌ CO2 + Dopamine | cytosol | 4.1.1.25, 4.1.1.28 | 1585_._12_._peg_._126 or 1585_._12_._peg_._1543 or 1585_._12_._peg_._944 or 1585_._12_._peg_._981 | -
rxn00033_c: 4-Hydroxyphenylpyruvate:oxygen oxidoreductase (decarboxylating) | O2 + 2 p-hydroxyphenylpyruvate ⇌ 2 CO2 + 2 4-Hydroxyphenylacetate | cytosol | 1.2.3.13 | 1585_._12_._peg_._1247 or 1585_._12_._peg_._1597 or 1585_._12_._peg_._1609 or 1585_._12_._peg_._1610 or 1585_._12_._peg_._1611 or 1585_._12_._peg_._1850 or 1585_._12_._peg_._2090 or 1585_._12_._peg_._2091 or 1585_._12_._peg_._2092 or 1585_._12_._peg_._2535 | -
rxn03333_c: 3,4-Dihydroxyphenylethyleneglycol:NAD+ oxidoreductase | NAD + 3,4-Dihydroxyphenylethyleneglycol ⇌ NADH + H+ + 3,4-Dihydroxymandelaldehyde | cytosol | 1.1.1.1 | 1585_._12_._peg_._2835 or 1585_._12_._peg_._2836 or 1585_._12_._peg_._301 or 1585_._12_._peg_._302 or 1585_._12_._peg_._303 | -

Genes: 1585_._12_._peg_._126, 1585_._12_._peg_._1543, 1585_._12_._peg_._944, 1585_._12_._peg_._981, 1585_._12_._peg_._1247, 1585_._12_._peg_._1597, 1585_._12_._peg_._1609, 1585_._12_._peg_._1610, 1585_._12_._peg_._1611, 1585_._12_._peg_._1850, 1585_._12_._peg_._2090, 1585_._12_._peg_._2091, 1585_._12_._peg_._2092, 1585_._12_._peg_._2535, 1585_._12_._peg_._2835, 1585_._12_._peg_._2836, 1585_._12_._peg_._301, 1585_._12_._peg_._302, 1585_._12_._peg_._303